agita_genomic (mishakula-group/Dechloromonas_agitata_GSM): Glycine and Serine Metabolism
Organism: an organism or community that the file does not name
4 reactions and 4 genes.
The model file names no subsystems; reactions are grouped by the subsystem or pathway that their identifiers have in BiGG, VMH, KEGG or MetaCyc, so a group may be only a fragment of its pathway.

1. L-Alanine:glyoxylate aminotransferase, EC 2.6.1.44
   L-Alanine0 [agitata_c] + Glyoxalate0 [agitata_c] + 0.01 agitata_AGTi_agitata_c upper bound [fraction_reaction] => Glycine0 [agitata_c] + Pyruvate0 [agitata_c]
   Genes: agitata_NZ_KI912532_1_2923868_2924983

2. 5,10-Methylenetetrahydrofolate:glycine hydroxymethyltransferase, EC 2.1.2.1
   Glycine0 [agitata_c] + H2O0 [agitata_c] + 5-10-Methylenetetrahydrofolate0 [agitata_c] + 0.01 agitata_GHMT_agitata_c upper bound [fraction_reaction] <=> L-Serine0 [agitata_c] + Tetrahydrofolate0 [agitata_c] + 0.01 agitata_GHMT_agitata_c lower bound [fraction_reaction]
   Genes: agitata_NZ_KI912532_1_1529234_1530475

3. L-serine ammonia-lyase, EC 4.3.1.19, 4.2.1.16
   L-Serine0 [agitata_c] + 0.01 agitata_SERD_L_agitata_c upper bound [fraction_reaction] => NH30 [agitata_c] + Pyruvate0 [agitata_c]
   Genes: agitata_NZ_KI912532_1_993246_991717

4. glycerate kinase, EC 2.7.1.-, 2.7.1.165, 2.7.1.31
   0.01 album_rxn08647_album_c upper bound [fraction_reaction] + ATP [album_c] + Glycerate [album_c] => ADP [album_c] + 2-Phospho-D-glycerate [album_c]
   Genes: album_Malb_3796